A KEGG organism pathway
Organism: Methylosinus sp. 3S-1 (Prokaryotes > Bacteria > Alphaproteobacteria > Methylosinus)
Genes are placed on KEGG's reference pathway by orthology. The organism may not use every step.
Only part of this genome's gene assignments is listed here.

[Reactions]
* L-Tyrosine <=> 3-(4-Hydroxyphenyl)pyruvate. L-Tyrosine + 2-Oxoglutarate <=> 3-(4-Hydroxyphenyl)pyruvate + L-Glutamate (R00734, EC 2.6.1.9). Catalysed by histidinol-phosphate aminotransferase: hisC_1 (Ms3S1_14220), hisC_2 (Ms3S1_17600).

This pathway is Novobiocin biosynthesis - Methylosinus sp. 3S-1.
KEGG pathway myss00401
Class: Metabolism > Biosynthesis of other secondary metabolites
